Nucleotide interconversion in Enterococcus faecium E0679
Subsystem of AGORA2 Enterococcus faecium E0679, a genome-scale metabolic model of Enterococcus faecium E0679, version 2.01. It holds 57 reactions and 31 genes.

1. Adenylate Kinase, EC 2.7.4.3
   AMP + ATP <=> 2 ADP  (cytosol)
   Genes: 1138885.3.2053_17.peg

2. Adentylate Kinase (GTP), EC 2.7.4.10, 2.7.4.4
   AMP + GTP <=> ADP + GDP  (cytosol)
   Genes: 1138885.3.2053_17.peg

3. Adenylate Cyclase, EC 4.6.1.1
   ATP => 3,5-cyclic AMP(1-) + Diphosphate  (cytosol)
   Genes: OGI_RS08805 or OGI_RS08805

4. ADPribose Diphosphatase, EC 3.6.1.13
   ADPribose + H2O => AMP + 2 H+ + alpha-D-Ribose 5-phosphate  (cytosol)
   Genes: OGI_RS11215

5. 3, 5-Bisphosphate Nucleotidase, EC 3.1.3.7, 3.1.3.97
   H2O + adenosine 3,5-bismonophosphate(4-) => AMP + phosphate  (cytosol)

6. ATPcytidine 5-Phosphotransferase, EC 2.7.1.213, 2.7.1.48
   ATP + Cytidine => ADP + CMP + H+  (cytosol)
   Genes: OGI_RS12435

7. cytidine kinase (GTP), EC 2.7.1.213, 2.7.1.48
   Cytidine + GTP => CMP + GDP + H+  (cytosol)
   Genes: OGI_RS12435

8. Cytidylate Kinase (CMP), EC 2.7.4.14, 2.7.4.25
   ATP + CMP <=> ADP + CDP  (cytosol)
   Genes: OGI_RS06195

9. adenylate kinase (CTP)
   AMP + CTP <=> ADP + CDP  (cytosol)
   Genes: 1138885.3.2053_17.peg

10. Nucleoside-Diphosphate Kinase (ATP:CDP), EC 2.7.4.6
   ATP + CDP <=> ADP + CTP  (cytosol)
   Genes: OGI_RS10795

11. ribonucleoside-triphosphate reductase (CTP), EC 1.17.4.2
   CTP + Reduced thioredoxin => dCTP + H2O + Oxidized thioredoxin  (cytosol)
   Genes: OGI_RS07470

12. adenylate kinase (dCTP)
   AMP + dCTP <=> ADP + dCDP  (cytosol)
   Genes: 1138885.3.2053_17.peg

13. Cytidylate Kinase (dCMP), EC 2.7.4.13, 2.7.4.14, 2.7.4.25
   ATP + dCMP <=> ADP + dCDP  (cytosol)
   Genes: OGI_RS06195

14. Nucleoside-Diphosphate Kinase (ATP:dCDP), EC 2.7.4.6
   ATP + dCDP <=> ADP + dCTP  (cytosol)
   Genes: OGI_RS10795

15. Ribonucleoside-Diphosphate Reductase (CDP), EC 1.17.4.1
   CDP + Reduced thioredoxin => dCDP + H2O + Oxidized thioredoxin  (cytosol)
   Genes: OGI_RS08625 and OGI_RS10705 and OGI_RS08620

16. Deoxyadenosine Kinase, EC 2.7.1.145, 2.7.1.74, 2.7.1.76
   ATP + 2-deoxyadenosine => ADP + dAMP(2-) + H+  (cytosol)
   Genes: (OGI_RS12230 or OGI_RS11540 or OGI_RS10835) and (OGI_RS10835 or OGI_RS11540 or OGI_RS12230)

17. ATP:AMP Phosphotransferase Ec:2.7.4.11
   ATP + dAMP(2-) <=> ADP + dADP  (cytosol)
   Genes: OGI_RS12870

18. adenylate kinase (dATP)
   AMP + dATP <=> ADP + dADP  (cytosol)
   Genes: 1138885.3.2053_17.peg

19. guanylate kinase (GMPdATP), EC 2.7.4.8
   dATP + GMP <=> dADP + GDP  (cytosol)
   Genes: OGI_RS13890 or OGI_RS04715

20. Nucleoside-Diphosphate Kinase (ATP:dADP), EC 2.7.4.6
   ATP + dADP <=> ADP + dATP  (cytosol)
   Genes: OGI_RS10795

21. Deoxyuridine Kinase (ATP:Deoxyuridine), EC 2.7.1.145, 2.7.1.21
   ATP + Deoxyuridine => ADP + dUMP + H+  (cytosol)
   Genes: OGI_RS08200

22. Thymidylate Synthase, EC 2.1.1.45
   dUMP + 5,10-Methylenetetrahydrofolate => 7,8-Dihydrofolate + dTMP  (cytosol)
   Genes: 1138885.3.676_20.peg

23. DTMP Kinase, EC 2.7.4.12, 2.7.4.13, 2.7.4.9
   ATP + dTMP => ADP + dTDP  (cytosol)
   Genes: OGI_RS07510

24. adenylate kinase (dTTP)
   AMP + dTTP <=> ADP + dTDP  (cytosol)
   Genes: 1138885.3.2053_17.peg

25. Nucleoside-Diphosphate Kinase (ATP:dTDP), EC 2.7.4.6
   ATP + dTDP <=> ADP + dTTP  (cytosol)
   Genes: OGI_RS10795

26. Deoxyuridine Phosphorylase, EC 2.4.2.1, 2.4.2.2, 2.4.2.3, 2.4.2.4
   Deoxyuridine + phosphate <=> 2-Deoxy-D-ribose 1-phosphate + uracil  (cytosol)
   Genes: (OGI_RS13025 or OGI_RS13020) or OGI_RS13065

27. Nucleoside-Diphosphate Kinase (ATP:GDP), EC 2.7.4.6
   ATP + GDP <=> ADP + GTP  (cytosol)
   Genes: OGI_RS10795

28. Nucleoside-Diphosphate Kinase (ATP:UDP), EC 2.7.4.6
   ATP + UDP <=> ADP + UTP  (cytosol)
   Genes: 1138885.3.1602_16.peg

29. CTP Synthase (NH3), EC 6.3.4.2
   ATP + Ammonium + UTP => ADP + CTP + 2 H+ + phosphate  (cytosol)
   Genes: OGI_RS07620

30. UTPcytidine 5-phosphotransferase, EC 2.7.1.48
   Cytidine + UTP => CMP + H+ + UDP  (cytosol)
   Genes: OGI_RS12435

31. ribonucleoside-triphosphate reductase (UTP), EC 1.17.4.2
   Reduced thioredoxin + UTP => dUTP + H2O + Oxidized thioredoxin  (cytosol)
   Genes: OGI_RS07470

32. adenylate kinase (dUTP)
   AMP + dUTP <=> ADP + dUDP  (cytosol)
   Genes: 1138885.3.2053_17.peg

33. Nucleoside-Diphosphate Kinase (ATP:dUDP), EC 2.7.4.6
   ATP + dUDP <=> ADP + dUTP  (cytosol)
   Genes: OGI_RS10795

34. Uridine triphosphate:AMP phosphotransferase, EC 2.7.4.10
   AMP + UTP <=> ADP + UDP  (cytosol)
   Genes: 1138885.3.2053_17.peg

35. Purine-Nucleoside Phosphorylase (Adenosine), EC 2.4.2.1
   Adenosine + phosphate <=> Adenine + alpha-D-Ribose 1-phosphate  (cytosol)
   Genes: OGI_RS13020 or OGI_RS13025

36. adenine deaminase, EC 3.5.4.2
   Adenine + H2O + H+ => Hypoxanthine + Ammonium  (cytosol)
   Genes: OGI_RS09000

37. Purine-Nucleoside Phosphorylase (Xanthosine), EC 2.4.2.-, 2.4.2.1
   phosphate + xanthosine <=> alpha-D-Ribose 1-phosphate + Xanthine  (cytosol)
   Genes: OGI_RS13020 or OGI_RS13025

38. Ribonucleoside-Diphosphate Reductase (ADP), EC 1.17.4.1
   ADP + Reduced thioredoxin => dADP + H2O + Oxidized thioredoxin  (cytosol)
   Genes: OGI_RS08625 and OGI_RS10705 and OGI_RS08620

39. Ribonucleoside-Diphosphate Reductase (GDP), EC 1.17.4.1
   GDP + Reduced thioredoxin => dGDP + H2O + Oxidized thioredoxin  (cytosol)
   Genes: OGI_RS08625 and OGI_RS08620 and OGI_RS10705

40. adenylate kinase (dGTP)
   AMP + dGTP <=> ADP + dGDP  (cytosol)
   Genes: 1138885.3.2053_17.peg

41. Deoxyguanylate Kinase (dGMP:ATP), EC 2.7.4.12, 2.7.4.13, 2.7.4.8
   ATP + dGMP <=> ADP + dGDP  (cytosol)
   Genes: OGI_RS04715 or OGI_RS13890

42. Nucleoside-Diphosphate Kinase (ATP:dGDP), EC 2.7.4.6
   ATP + dGDP <=> ADP + dGTP  (cytosol)
   Genes: OGI_RS10795

43. Nucleoside triphosphate tripolyhydrolase, EC 3.1.5.1
   dGTP + H2O => Deoxyguanosine + triphosphate(5-)  (cytosol)
   Genes: OGI_RS10195

44. ATP:Deoxyguanosine 5-Phosphotransferase, EC 2.7.1.113
   ATP + Deoxyguanosine => ADP + dGMP + H+  (cytosol)
   Genes: (OGI_RS11540 or OGI_RS12230 or OGI_RS10835) and (OGI_RS11540 or OGI_RS12230 or OGI_RS10835)

45. adenylate kinase (Inorganic triphosphate), EC 2.7.4.3
   AMP + triphosphate(5-) <=> ADP + Diphosphate  (cytosol)
   Genes: OGI_RS12870

46. Ribonucleoside-Diphosphate Reductase (UDP), EC 1.17.4.1
   Reduced thioredoxin + UDP => dUDP + H2O + Oxidized thioredoxin  (cytosol)
   Genes: OGI_RS10705 and OGI_RS08620 and OGI_RS08625

47. ribonucleoside-triphosphate reductase (ATP), EC 1.17.4.2
   ATP + Reduced thioredoxin => dATP + H2O + Oxidized thioredoxin  (cytosol)
   Genes: OGI_RS07470

48. ribonucleoside-triphosphate reductase (GTP), EC 1.17.4.2
   GTP + Reduced thioredoxin => dGTP + H2O + Oxidized thioredoxin  (cytosol)
   Genes: OGI_RS07470

49. Thymidine Kinase (ATP:Thymidine), EC 2.7.1.145, 2.7.1.21
   ATP + Thymidine => ADP + dTMP + H+  (cytosol)
   Genes: OGI_RS08200

50. uridylate kinase (UMP), EC 2.7.4.22
   ATP + UMP => ADP + UDP  (cytosol)
   Genes: 1138885.3.100_15.peg

51. Adenylosuccinate Synthase, EC 6.3.4.4
   L-aspartate + GTP + IMP => N6-(1,2-Dicarboxyethyl)-AMP + GDP + 2 H+ + phosphate  (cytosol)
   Genes: 1138885.3.2111.peg

52. ITPcytidine 5-phosphotransferase, EC 2.7.4.14
   Cytidine + ITP(3-) => CMP + H+ + IDP(3-)  (cytosol)
   Genes: OGI_RS06195

53. Nucleoside-Diphosphate Kinase (ATP:IDP), EC 2.7.4.6
   ATP + IDP(3-) <=> ADP + ITP(3-)  (cytosol)
   Genes: OGI_RS10795

54. Guanylate Kinase (GMP:ATP), EC 2.7.4.8
   ATP + GMP <=> ADP + GDP  (cytosol)
   Genes: OGI_RS13890 or OGI_RS04715

55. GMP Reductase, EC 1.7.1.7
   GMP + 2 H+ + NADPH => IMP + NADP+ + Ammonium  (cytosol)
   Genes: 1138885.3.579.peg

56. IMP Dehydrogenase, EC 1.1.1.205
   H2O + IMP + NAD+ => H+ + NADH + Xanthosine 5-phosphate  (cytosol)
   Genes: 1138885.3.2097_19.peg

57. GMP Synthase, EC 6.3.5.2
   ATP + L-glutamine + H2O + Xanthosine 5-phosphate => AMP + L-glutamate + GMP + 2 H+ + Diphosphate  (cytosol)
   Genes: 1138885.3.2137_17.peg